Metabolic pathways - Serratia grimesii (part 6 of 9)
KEGG pathway sgri01100
Organism: Serratia grimesii (Prokaryotes > Bacteria > Enterobacteria > Serratia)
Projected from a reference pathway through KEGG orthologs, so not all of it need apply to this organism.
Only part of this genome's gene assignments is listed here.

Further reactions
* Hydroxypyruvate <=> D-Glycerate. D-Glycerate + NADP+ <=> Hydroxypyruvate + NADPH + H+ (R01392, EC 1.1.1.79, 1.1.1.81). Catalysed by glyoxylate/hydroxypyruvate/2-ketogluconate reductase: ghrB_1; glyoxylate/hydroxypyruvate reductase: ghrA.
* Uridine <=> alpha-D-Ribose 1-phosphate. Uridine + Orthophosphate <=> Uracil + alpha-D-Ribose 1-phosphate (R01876, EC 2.4.2.2, 2.4.2.3). Catalysed by pyrimidine-nucleoside phosphorylase: pdp (SGBXF1_04142); uridine phosphorylase: udp (SGBXF1_00260).
* D-Xylulose <=> D-Xylulose 5-phosphate. ATP + D-Xylulose <=> ADP + D-Xylulose 5-phosphate (R01639, EC 2.7.1.17). Catalysed by xylulokinase: xylB_1 (SGBXF1_00100).
* Cob(II)yrinate a,c diamide <=> Adenosyl cobyrinate a,c diamide. 2 ATP + 2 Cob(II)yrinate a,c diamide + [Reduced NADPH---hemoprotein reductase] <=> 2 Triphosphate + 2 Adenosyl cobyrinate a,c diamide + [Oxidized NADPH---hemoprotein reductase] (R12184, EC 2.5.1.17). Catalysed by cob(I)alamin adenosyltransferase: btuR (SGBXF1_02711).
* trans-Cinnamate <=> cis-3-(3-Carboxyethenyl)-3,5-cyclohexadiene-1,2-diol. trans-Cinnamate + Oxygen + NADH + H+ <=> cis-3-(3-Carboxyethenyl)-3,5-cyclohexadiene-1,2-diol + NAD+ (R06783, EC 1.14.12.19). Catalysed by 3-phenylpropionate/trans-cinnamate dioxygenase ferredoxin reductase component: thcD (SGBXF1_04061).
* 4-Methylbenzyl alcohol <=> p-Tolualdehyde. 4-Methylbenzyl alcohol + NAD+ <=> p-Tolualdehyde + NADH + H+ (R05282, EC 1.1.1.90). Catalysed by aryl-alcohol dehydrogenase: xylB_2 (SGBXF1_01978).
* 2-Methylbenzyl alcohol <=> 2-Methylbenzaldehyde. 2-Methylbenzyl alcohol + NAD+ <=> 2-Methylbenzaldehyde + NADH + H+ (R05348, EC 1.1.1.90). Catalysed by aryl-alcohol dehydrogenase: xylB_2.
* 3-Methylbenzyl alcohol <=> 3-Methylbenzaldehyde. 3-Methylbenzyl alcohol + NAD+ <=> 3-Methylbenzaldehyde + NADH + H+ (R05347, EC 1.1.1.90). Catalysed by aryl-alcohol dehydrogenase: xylB_2.
* Tetracycline <=> Chlortetracycline. Tetracycline + FADH2 + Cl- + Oxygen + H+ <=> Chlortetracycline + FAD + 2 H2O (R11478, EC 1.14.19.49). Catalysed by tetracycline 7-halogenase / FADH2 O2-dependent halogenase: soxA.
* Coproporphyrin III <=> Fe-coproporphyrin III. Fe-coproporphyrin III + 2 H+ <=> Coproporphyrin III + Fe2+ (R11329, EC 4.99.1.9). Catalysed by protoporphyrin/coproporphyrin ferrochelatase: hemH.
* L-Tryptophan <=> L-Formylkynurenine. L-Tryptophan + Oxygen <=> L-Formylkynurenine (R00678, EC 1.13.11.11). Catalysed by tryptophan 2,3-dioxygenase: kynA (SGBXF1_03030).
* L-Leucine <=> 4-Methyl-2-oxopentanoate. L-Leucine + 2-Oxoglutarate <=> 4-Methyl-2-oxopentanoate + L-Glutamate (R01090, EC 2.6.1.42). Catalysed by branched-chain amino acid aminotransferase: ilvE.
* Oxaloacetate <=> L-Aspartate. L-Aspartate + 2-Oxoglutarate <=> Oxaloacetate + L-Glutamate (R00355, EC 2.6.1.1). Catalysed by aspartate aminotransferase: aspC.
* Pyruvate <=> L-Alanine. L-Alanine + 2-Oxoglutarate <=> Pyruvate + L-Glutamate (R00258, EC 2.6.1.2). Catalysed by alanine-synthesizing transaminase: alaA (SGBXF1_03375).
* N-Acetyl-L-citrulline <=> L-Citrulline. N-Acetyl-L-citrulline + H2O <=> Acetate + L-Citrulline (R09107, EC 3.5.1.16). Catalysed by acetylornithine deacetylase: argE.
* Anthraniloyl-CoA <=> 2-Methylquinolin-4-ol. Anthraniloyl-CoA + 2 Malonyl-CoA <=> 2-Methylquinolin-4-ol + 3 CO2 + 3 CoA (R12049, EC 2.3.1.-). Catalysed by acyl carrier protein: acpP_1 (SGBXF1_00814), acpP_2 (SGBXF1_00815), acpP_3 (SGBXF1_01921).
* Indoleglycerol phosphate <=> Indole. Indoleglycerol phosphate <=> Indole + D-Glyceraldehyde 3-phosphate (R02340, EC 4.2.1.20). Catalysed by tryptophan synthase alpha chain: trpA.
* Acetate <=> Acetyl-CoA. ATP + Acetate + CoA <=> AMP + Diphosphate + Acetyl-CoA (R00235, EC 6.2.1.1). Catalysed by acetyl-CoA synthetase: acs (SGBXF1_00328).
* L-Gulonate <=> L-Gulono-1,4-lactone. L-Gulono-1,4-lactone + H2O <=> L-Gulonate (R02933, EC 3.1.1.17). Catalysed by gluconolactonase: gnl (SGBXF1_04032).
* CO2 <=> Formate. CO2 + Hydrogen <=> Formate (R12754, EC 1.17.98.5). Catalysed by formate dehydrogenase (hydrogenase) / hydrogen-dependent carbon dioxide reductase: fdhF_1 (SGBXF1_02448).
* 5,10-Methylenetetrahydrofolate <=> 5-Methyltetrahydrofolate. 5-Methyltetrahydrofolate + NAD+ <=> 5,10-Methylenetetrahydrofolate + NADH + H+ (R07168, EC 1.5.1.54). Catalysed by methylenetetrahydrofolate reductase (NADH): metF (SGBXF1_04691).
* L-4-Hydroxyphenylglycine + L-Arginine + L-Serine <=> Nocardicin G. 5 ATP + 3 L-4-Hydroxyphenylglycine + L-Arginine + L-Serine + H2O <=> 5 AMP + 5 Diphosphate + Nocardicin G + L-4-Hydroxyphenylglycyl-L-arginine (R10880). Catalysed by MbtH protein: SGBXF1_03504.
* Thiamin monophosphate <=> Thiamine. Thiamin monophosphate + H2O <=> Thiamine + Orthophosphate (R02135, EC 3.1.3.1, 3.1.3.100). Catalysed by alkaline phosphatase: phoA; ribosome biogenesis GTPase / thiamine phosphate phosphatase: rsgA (SGBXF1_00362).
* 3-Ureidopropionate <=> beta-Alanine. 3-Ureidopropionate + H2O <=> beta-Alanine + CO2 + Ammonia (R00905, EC 3.5.1.6). Catalysed by beta-ureidopropionase / N-carbamoyl-L-amino-acid hydrolase: amaB_1 (SGBXF1_02111), amaB_2 (SGBXF1_02583).
* (R)-3-Ureidoisobutyrate <=> (R)-3-Amino-2-methylpropanoate. (R)-3-Ureidoisobutyrate + H2O <=> (R)-3-Amino-2-methylpropanoate + CO2 + Ammonia (R04666, EC 3.5.1.6). Catalysed by beta-ureidopropionase / N-carbamoyl-L-amino-acid hydrolase: amaB_1, amaB_2.
* L-Threonine <=> 2-Oxobutanoate. L-Threonine <=> 2-Oxobutanoate + Ammonia (R00996, EC 4.3.1.19). Catalysed by threonine dehydratase: tdcB_1 (SGBXF1_00054), psdht (SGBXF1_01613), ilvA (SGBXF1_04665).
* (Gal)1 (GlcNAc)2 (S)1 <=> (Gal)1 (GlcNAc)1 (S)1. G13074 + H2O <=> G01391 + N-Acetyl-D-glucosamine (R07809, EC 3.2.1.52). Catalysed by hexosaminidase: exo_I (SGBXF1_00479), chb (SGBXF1_01166).
* (Gal)1 (GlcNAc)2 (S)2 <=> (Gal)1 (GlcNAc)1 (S)1. G13073 + H2O <=> G01391 + N-Acetyl-D-glucosamine 6-sulfate (R07810, EC 3.2.1.52). Catalysed by hexosaminidase: exo_I, chb.
* 7,8-Dihydroneopterin 3'-triphosphate <=> 6-Pyruvoyltetrahydropterin. 7,8-Dihydroneopterin 3'-triphosphate <=> 6-Pyruvoyltetrahydropterin + Triphosphate (R04286, EC 4.2.3.12). Catalysed by 6-pyruvoyltetrahydropterin/6-carboxytetrahydropterin synthase: queD.
* Ammonia <=> L-Glutamine. ATP + L-Glutamate + Ammonia <=> ADP + Orthophosphate + L-Glutamine (R00253, EC 6.3.1.2). Catalysed by glutamine synthetase: glnA (SGBXF1_04774).
* (2R)-O-Phospho-3-sulfolactate <=> (2R)-3-Sulfolactate. (2R)-O-Phospho-3-sulfolactate + H2O <=> (2R)-3-Sulfolactate + Orthophosphate (R05789, EC 3.1.3.71). Catalysed by 2-phosphosulfolactate phosphatase: comB (SGBXF1_02365).
* (2R)-3-Sulfolactate <=> 3-Sulfopyruvate. (2R)-3-Sulfolactate + NAD+ <=> 3-Sulfopyruvate + NADH + H+ (R07136, EC 1.1.1.37). Catalysed by malate dehydrogenase: mdh.
* L-Aspartate 4-semialdehyde <=> L-2,4-Diaminobutanoate. L-Glutamate + L-Aspartate 4-semialdehyde <=> 2-Oxoglutarate + L-2,4-Diaminobutanoate (R06977, EC 2.6.1.76). Catalysed by diaminobutyrate-2-oxoglutarate transaminase: dat (SGBXF1_02444).
* 3-Oxopropanoate <=> Acetyl-CoA. 3-Oxopropanoate + CoA + NAD+ <=> Acetyl-CoA + CO2 + NADH + H+ (R00705, EC 1.2.1.18, 1.2.1.27). Catalysed by malonate-semialdehyde dehydrogenase (acetylating) / methylmalonate-semialdehyde dehydrogenase: mmsA_1 (SGBXF1_00541), mmsA_2 (SGBXF1_04599).
* 3-Oxopropanoate <=> Acetyl-CoA. 3-Oxopropanoate + CoA + NADP+ <=> Acetyl-CoA + CO2 + NADPH + H+ (R00706, EC 1.2.1.18). Catalysed by malonate-semialdehyde dehydrogenase (acetylating) / methylmalonate-semialdehyde dehydrogenase: mmsA_1, mmsA_2.
* O-Phospho-L-homoserine <=> L-Threonine. O-Phospho-L-homoserine + H2O <=> L-Threonine + Orthophosphate (R01466, EC 4.2.3.1). Catalysed by threonine synthase: thrC (SGBXF1_00624).
* Reduced FMN <=> FMN. Reduced FMN + NAD+ <=> FMN + NADH + H+ (R05705, EC 1.5.1.36, 1.5.1.41). Catalysed by flavin reductase (NADH): hpaC (SGBXF1_00572); NAD(P)H-flavin reductase: fre (SGBXF1_00277).
* 1-Dephospho-KDO2-lipid A <=> 1-PEtN-KDO2-lipid A. Phosphatidylethanolamine + 1-Dephospho-KDO2-lipid A <=> Diacylglycerol + 1-PEtN-KDO2-lipid A (R12202, EC 2.7.8.43). Catalysed by lipid A ethanolaminephosphotransferase: eptA (SGBXF1_02230).
* L-Serine <=> Pyruvate. L-Serine <=> Pyruvate + Ammonia (R00220, EC 4.3.1.17, 4.3.1.19). Catalysed by L-serine dehydratase: sdaB (SGBXF1_01604), sdaA (SGBXF1_02859); threonine dehydratase: tdcB_1, psdht, ilvA.
* 8-Amino-7-(carboxyamino)nonanoate <=> Dethiobiotin. 8-Amino-7-(carboxyamino)nonanoate + ATP <=> Dethiobiotin + ADP + Orthophosphate (R12934, EC 6.3.3.3). Catalysed by dethiobiotin synthetase: bioD1_1, bioD1_2.
* Decaprenol phosphate + UDP-N-acetyl-D-glucosamine <=> GlcNAc-pyrophosphoryldecaprenol. UDP-N-acetyl-D-glucosamine + Decaprenol phosphate <=> UMP + GlcNAc-pyrophosphoryldecaprenol (R12075, EC 2.7.8.35). Catalysed by UDP-GlcNAc:undecaprenyl-phosphate/decaprenyl-phosphate GlcNAc-1-phosphate transferase: wecA_1 (SGBXF1_00172), wecA_2 (SGBXF1_02936).
* S-Adenosyl-L-homocysteine <=> L-Homocysteine. S-Adenosyl-L-homocysteine + H2O <=> Adenosine + L-Homocysteine (R00192, EC 3.13.2.1). Catalysed by adenosylhomocysteinase: ahcY (SGBXF1_01299).
* 1D-myo-Inositol 3-phosphate <=> myo-Inositol. 1D-myo-Inositol 3-phosphate + H2O <=> myo-Inositol + Orthophosphate (R01187, EC 3.1.3.25). Catalysed by myo-inositol-1(or 4)-monophosphatase: suhB_1 (SGBXF1_03148), suhB_2 (SGBXF1_03698).
* 6-Phospho-D-gluconate <=> 2-Dehydro-3-deoxy-6-phospho-D-gluconate. 6-Phospho-D-gluconate <=> 2-Dehydro-3-deoxy-6-phospho-D-gluconate + H2O (R02036, EC 4.2.1.12). Catalysed by phosphogluconate dehydratase: edd (SGBXF1_04440).
* (S)-Malate <=> Pyruvate + CO2. (S)-Malate + NADP+ <=> Pyruvate + CO2 + NADPH + H+ (R00216, EC 1.1.1.40). Catalysed by malate dehydrogenase (oxaloacetate-decarboxylating)(NADP+): maeB (SGBXF1_03548).
* sn-Glycerol 3-phosphate <=> 1-Acyl-sn-glycerol 3-phosphate. sn-Glycerol 3-phosphate + Acyl-CoA <=> 1-Acyl-sn-glycerol 3-phosphate + CoA (R00851, EC 2.3.1.15). Catalysed by glycerol-3-phosphate O-acyltransferase: plsB (SGBXF1_04408).
* (S)-1-Pyrroline-5-carboxylate <=> L-Proline. L-Proline + NAD+ <=> (S)-1-Pyrroline-5-carboxylate + NADH + H+ (R01248, EC 1.5.1.2). Catalysed by pyrroline-5-carboxylate reductase: proC.
* 1,6-Anhydro-N-acetyl-beta-muramate <=> N-Acetylmuramic acid 6-phosphate. ATP + 1,6-Anhydro-N-acetyl-beta-muramate + H2O <=> ADP + N-Acetylmuramic acid 6-phosphate (R12755, EC 2.7.1.170). Catalysed by anhydro-N-acetylmuramic acid kinase: anmK (SGBXF1_02241).
* dTDP-4-oxo-6-deoxy-D-glucose <=> dTDP-4-amino-4,6-dideoxy-D-galactose. dTDP-4-amino-4,6-dideoxy-D-galactose + 2-Oxoglutarate <=> dTDP-4-oxo-6-deoxy-D-glucose + L-Glutamate (R04438, EC 2.6.1.59). Catalysed by dTDP-4-amino-4,6-dideoxygalactose transaminase: rffA (SGBXF1_00179).
* Prephenate <=> L-Arogenate. Oxaloacetate + L-Arogenate <=> L-Aspartate + Prephenate (R01731, EC 2.6.1.57). Catalysed by aromatic-amino-acid transaminase: tyrB_1, tyrB_2.
* alpha-D-Glucose 6-phosphate <=> D-Glucose 1-phosphate. D-Glucose 1-phosphate <=> alpha-D-Glucose 6-phosphate (R00959, EC 5.4.2.2). Catalysed by phosphoglucomutase: pgm.
* Benzyl alcohol <=> Benzaldehyde. Benzyl alcohol + NAD+ <=> Benzaldehyde + NADH + H+ (R01763, EC 1.1.1.90). Catalysed by aryl-alcohol dehydrogenase: xylB_2.
* L-Arogenate <=> L-Phenylalanine. L-Arogenate <=> L-Phenylalanine + H2O + CO2 (R00691, EC 4.2.1.51, 4.2.1.91). Catalysed by cyclohexadienyl dehydratase: pheC; chorismate mutase / prephenate dehydratase: pheA.
* N-Acetyl-D-glucosamine <=> N-Acetyl-D-glucosamine 6-phosphate. ATP + N-Acetyl-D-glucosamine <=> ADP + N-Acetyl-D-glucosamine 6-phosphate (R01201, EC 2.7.1.59). Catalysed by N-acetylglucosamine kinase: nagK_1 (SGBXF1_02034), nagK_2 (SGBXF1_02604).
* L-Ornithine <=> Putrescine. L-Ornithine <=> Putrescine + CO2 (R00670, EC 4.1.1.17). Catalysed by ornithine decarboxylase: speF (SGBXF1_00454), speC (SGBXF1_04140).
* UDP-glucuronate <=> UDP-D-galacturonate (R01385, EC 5.1.3.6). Catalysed by UDP-glucuronate 4-epimerase: SGBXF1_02748.
* UDP-N-acetyl-alpha-D-glucosamine <=> UDP-N-acetyl-D-mannosamine (R00420, EC 5.1.3.14). Catalysed by UDP-N-acetylglucosamine 2-epimerase (non-hydrolysing): wecB (SGBXF1_00174).
* Ubiquinone + NADH + H+ => Ubiquinol + NAD+. Ubiquinone + NADH + H+ + 4 H+ <=> Ubiquinol + NAD+ + 4 H+ (R11945, EC 7.1.1.2). Catalysed by NADH-quinone oxidoreductase subunit A: ndhC (SGBXF1_03373); NADH-quinone oxidoreductase subunit B: nuoB (SGBXF1_03372); NADH-quinone oxidoreductase subunit E: nuoE (SGBXF1_03370); NADH-quinone oxidoreductase subunit F: nuoF (SGBXF1_03369); NADH-quinone oxidoreductase subunit G: nuoG (SGBXF1_03368); NADH-quinone oxidoreductase subunit H: nuoH (SGBXF1_03367); NADH-quinone oxidoreductase subunit I: nuoI_2 (SGBXF1_03366); NADH-quinone oxidoreductase subunit J: nuoJ (SGBXF1_03365); NADH-quinone oxidoreductase subunit K: nuoK (SGBXF1_03364); NADH-quinone oxidoreductase subunit L: nuoL (SGBXF1_03363); NADH-quinone oxidoreductase subunit M: nuoM (SGBXF1_03362); NADH-quinone oxidoreductase subunit N: nuoN (SGBXF1_03361); NADH-quinone oxidoreductase subunit C/D: nuoC (SGBXF1_03371).
* D-Ribose 5-phosphate <=> 5-Phospho-alpha-D-ribose 1-diphosphate. ATP + D-Ribose 5-phosphate <=> AMP + 5-Phospho-alpha-D-ribose 1-diphosphate (R01049, EC 2.7.6.1). Catalysed by ribose-phosphate pyrophosphokinase: prs_1 (SGBXF1_02015).
* 2-Oxoadipate <=> Glutaryl-CoA. 2-Oxoadipate + CoA + NAD+ <=> Glutaryl-CoA + CO2 + NADH + H+ (R01933, EC 1.2.1.-). Catalysed by dihydrolipoyl dehydrogenase: lpdA, lpd; 2-oxoglutarate dehydrogenase E2 component (dihydrolipoamide succinyltransferase): sucB.
* Malonyl-[acyl-carrier protein] + Hexadecanoyl-[acp] <=> 3-Oxostearoyl-[acp]. Hexadecanoyl-[acp] + Malonyl-[acyl-carrier protein] <=> 3-Oxostearoyl-[acp] + Acyl-carrier protein + CO2 (R07762, EC 2.3.1.179, 2.3.1.41). Catalysed by 3-oxoacyl-[acyl-carrier-protein] synthase I: fabF_1, fabB; 3-oxoacyl-[acyl-carrier-protein] synthase II: fabF_2, fabF_3, fabF_4.
* 3-Oxostearoyl-[acp] <=> (3R)-3-Hydroxyoctadecanoyl-[acyl-carrier protein]. 3-Oxostearoyl-[acp] + NADPH + H+ <=> (3R)-3-Hydroxyoctadecanoyl-[acyl-carrier protein] + NADP+ (R07763, EC 1.1.1.100). Catalysed by 3-oxoacyl-[acyl-carrier protein] reductase: rhlG, fabG_1, ped, fabG_2, fabG_5, fabG_7, bdcA.
* (3R)-3-Hydroxyoctadecanoyl-[acyl-carrier protein] <=> (2E)-Octadecenoyl-[acp]. (3R)-3-Hydroxyoctadecanoyl-[acyl-carrier protein] <=> (2E)-Octadecenoyl-[acp] + H2O (R07764, EC 2.3.1.-, 4.2.1.-). Catalysed by 3-hydroxyacyl-[acyl-carrier-protein] dehydratase: fabZ_1, fabZ_2.
* Octanoic acid <=> [Lipoyl-carrier protein E2]-N6-octanoyl-L-lysine. ATP + Octanoic acid + Lipoyl-carrier protein E2 <=> [Lipoyl-carrier protein E2]-N6-octanoyl-L-lysine + AMP + Diphosphate (R12429, EC 6.3.1.20). Catalysed by lipoate---protein ligase: lplA (SGBXF1_02183).
* Retinol <=> Retinal. Retinol + NAD+ <=> Retinal + NADH + H+ (R02124, EC 1.1.1.1). Catalysed by S-(hydroxymethyl)glutathione dehydrogenase / alcohol dehydrogenase: frmA (SGBXF1_01521); alcohol dehydrogenase, propanol-preferring: adhA (SGBXF1_02428).
* CoA <=> Acyl-carrier protein. CoA + Apo-[acyl-carrier protein] <=> Adenosine 3',5'-bisphosphate + Acyl-carrier protein (R01625, EC 2.7.8.7). Catalysed by holo-[acyl-carrier protein] synthase: acpS (SGBXF1_03730); enterobactin synthetase component D / holo-[acyl-carrier protein] synthase: npt (SGBXF1_03195).
* Acyl-carrier protein <=> Pantetheine 4'-phosphate. Acyl-carrier protein + H2O <=> Pantetheine 4'-phosphate + Apo-[acyl-carrier protein] (R01623, EC 3.1.4.14). Catalysed by acyl carrier protein phosphodiesterase: acpH (SGBXF1_00977).
* Pantetheine 4'-phosphate <=> Dephospho-CoA. Dephospho-CoA + H2O <=> Pantetheine 4'-phosphate + AMP (R03036, EC 3.6.1.9). Catalysed by nucleoside triphosphate diphosphatase: mazG (SGBXF1_00726).
* Acetoacetyl-CoA <=> (S)-3-Hydroxybutanoyl-CoA. (S)-3-Hydroxybutanoyl-CoA + NADP+ <=> Acetoacetyl-CoA + NADPH + H+ (R01976, EC 1.1.1.157). Catalysed by 3-hydroxybutyryl-CoA dehydrogenase: paaH.
* (S)-3-Hydroxybutanoyl-CoA <=> (R)-3-Hydroxybutanoyl-CoA (R03276, EC 5.1.2.3). Catalysed by 3-hydroxyacyl-CoA dehydrogenase / enoyl-CoA hydratase / 3-hydroxybutyryl-CoA epimerase: fadJ; 3-hydroxyacyl-CoA dehydrogenase / enoyl-CoA hydratase / 3-hydroxybutyryl-CoA epimerase / enoyl-CoA isomerase: fadB.
* 3-Oxopropanoate <=> beta-Alanine. beta-Alanine + 2-Oxoglutarate <=> 3-Oxopropanoate + L-Glutamate (R00908, EC 2.6.1.19). Catalysed by 4-aminobutyrate aminotransferase: puuE.
* Propanoyl-CoA <=> Propanoyl phosphate. Propanoyl-CoA + Orthophosphate <=> Propanoyl phosphate + CoA (R00921, EC 2.3.1.8). Catalysed by phosphate acetyltransferase: pta.
* Propanoyl-CoA <=> 2-Methylacetoacetyl-CoA. Propanoyl-CoA + Acetyl-CoA <=> CoA + 2-Methylacetoacetyl-CoA (R00927, EC 2.3.1.16). Catalysed by acetyl-CoA acyltransferase: fadA, fadI.
* 2,5-Dichloro-4-oxohex-2-enedioate <=> 2,5-Dichloro-carboxymethylenebut-2-en-4-olide. 2,5-Dichloro-carboxymethylenebut-2-en-4-olide + H2O <=> 2,5-Dichloro-4-oxohex-2-enedioate (R06835, EC 3.1.1.45). Catalysed by carboxymethylenebutenolidase: clcD (SGBXF1_00259).
* Fumarate <=> L-Aspartate. L-Aspartate <=> Fumarate + Ammonia (R00490, EC 4.3.1.1). Catalysed by aspartate ammonia-lyase: aspA (SGBXF1_00344).
* L-Glutamate <=> L-Glutamine. L-Glutamine + H2O <=> L-Glutamate + Ammonia (R00256, EC 3.5.1.2, 6.3.5.5). Catalysed by glutaminase: glsA2 (SGBXF1_04133); carbamoyl-phosphate synthase large subunit: carB; carbamoyl-phosphate synthase small subunit: carA.
* L-Glutamate <=> D-Glutamate (R00260, EC 5.1.1.3). Catalysed by glutamate racemase: murI (SGBXF1_04675).
* 2-Oxoglutarate <=> L-Glutamate. 2 L-Glutamate + NADP+ <=> L-Glutamine + 2-Oxoglutarate + NADPH + H+ (R00114, EC 1.4.1.13). Catalysed by glutamate synthase (NADPH) large chain: gltB; glutamate synthase (NADPH) small chain: gltD.
* L-Glutamate <=> (S)-1-Pyrroline-5-carboxylate. (S)-1-Pyrroline-5-carboxylate + NAD+ + 2 H2O <=> L-Glutamate + NADH + H+ (R00707, EC 1.2.1.88). Catalysed by RHH-type transcriptional regulator, proline utilization regulon repressor / proline dehydrogenase / delta 1-pyrroline-5-carboxylate dehydrogenase: putA.
* 2-Oxoglutarate <=> L-Glutamate. L-Glutamate + NAD+ + H2O <=> 2-Oxoglutarate + Ammonia + NADH + H+ (R00243, EC 1.4.1.3). Catalysed by glutamate dehydrogenase (NAD(P)+): gdhA_1.
* Glyoxylate <=> Glycolate. Glycolate + NADP+ <=> Glyoxylate + NADPH + H+ (R00465, EC 1.1.1.79). Catalysed by glyoxylate/hydroxypyruvate/2-ketogluconate reductase: ghrB_1; glyoxylate/hydroxypyruvate reductase: ghrA.
* (4R)-4-Hydroxy-2-oxoglutarate <=> L-erythro-4-Hydroxyglutamate. L-erythro-4-Hydroxyglutamate + 2-Oxoglutarate <=> (4R)-4-Hydroxy-2-oxoglutarate + L-Glutamate (R05052, EC 2.6.1.1). Catalysed by aspartate aminotransferase: aspC.
* L-erythro-4-Hydroxyglutamate <=> L-1-Pyrroline-3-hydroxy-5-carboxylate. L-1-Pyrroline-3-hydroxy-5-carboxylate + NAD+ + 2 H2O <=> L-erythro-4-Hydroxyglutamate + NADH + H+ (R04444, EC 1.2.1.88). Catalysed by RHH-type transcriptional regulator, proline utilization regulon repressor / proline dehydrogenase / delta 1-pyrroline-5-carboxylate dehydrogenase: putA.
* L-erythro-4-Hydroxyglutamate <=> L-1-Pyrroline-3-hydroxy-5-carboxylate. L-1-Pyrroline-3-hydroxy-5-carboxylate + NADP+ + 2 H2O <=> L-erythro-4-Hydroxyglutamate + NADPH + H+ (R04445, EC 1.2.1.88). Catalysed by RHH-type transcriptional regulator, proline utilization regulon repressor / proline dehydrogenase / delta 1-pyrroline-5-carboxylate dehydrogenase: putA.
* L-erythro-4-Hydroxyglutamate <=> L-4-Hydroxyglutamate semialdehyde. L-erythro-4-Hydroxyglutamate + NADH + H+ <=> L-4-Hydroxyglutamate semialdehyde + NAD+ + H2O (R05051, EC 1.2.1.88). Catalysed by RHH-type transcriptional regulator, proline utilization regulon repressor / proline dehydrogenase / delta 1-pyrroline-5-carboxylate dehydrogenase: putA.
* Pyridoxine <=> Pyridoxine phosphate. ATP + Pyridoxine <=> ADP + Pyridoxine phosphate (R01909, EC 2.7.1.35). Catalysed by pyridoxine kinase: pdxY (SGBXF1_02245), pdxK (SGBXF1_02594).
* Hydroxypyruvate <=> 2-Hydroxy-3-oxopropanoate (R01394, EC 5.3.1.22). Catalysed by hydroxypyruvate isomerase: ygbM_2 (SGBXF1_02410).
* Glycine <=> L-2-Amino-3-oxobutanoic acid. Acetyl-CoA + Glycine <=> CoA + L-2-Amino-3-oxobutanoic acid (R00371, EC 2.3.1.29). Catalysed by glycine C-acetyltransferase: kbl (SGBXF1_04731).
* Glycine <=> L-Threonine. L-Threonine <=> Glycine + Acetaldehyde (R00751, EC 4.1.2.48). Catalysed by threonine aldolase: ltaE (SGBXF1_01638).
* L-Threonine <=> L-2-Amino-3-oxobutanoic acid. L-Threonine + NAD+ <=> L-2-Amino-3-oxobutanoic acid + NADH + H+ (R01465, EC 1.1.1.103). Catalysed by threonine 3-dehydrogenase: tdh (SGBXF1_04730).
* Ammonia <=> Hydroxylamine. Ammonia + NAD+ + H2O <=> Hydroxylamine + NADH + H+ (R00143, EC 1.7.99.1). Catalysed by hydroxylamine reductase: hcp (SGBXF1_01641).
* Ammonia <=> Carbamoyl phosphate. ATP + Ammonia + HCO3- <=> ADP + Carbamoyl phosphate + H2O (R00150, EC 2.7.2.2). Catalysed by carbamate kinase: arcC1 (SGBXF1_00499).
* Carbamoyl phosphate + Oxamate <=> Oxalureate. Carbamoyl phosphate + Oxamate <=> Orthophosphate + Oxalureate (R02937, EC 2.1.3.5). Catalysed by oxamate carbamoyltransferase: atzE (SGBXF1_00850).
* Pyruvate <=> (S)-Lactate. (S)-Lactate + 2 Ferricytochrome c <=> Pyruvate + 2 Ferrocytochrome c + 2 H+ (R00196, EC 1.1.2.3). Catalysed by L-lactate dehydrogenase (cytochrome): lldD (SGBXF1_03968).
* Acetate <=> Acetyl adenylate. ATP + Acetate <=> Diphosphate + Acetyl adenylate (R00316, EC 6.2.1.1). Catalysed by acetyl-CoA synthetase: acs.
* Acetyl adenylate <=> Acetyl-CoA. Acetyl adenylate + CoA <=> AMP + Acetyl-CoA (R00236, EC 6.2.1.1). Catalysed by acetyl-CoA synthetase: acs.
* Acetaldehyde <=> Acetate. Acetaldehyde + NADP+ + H2O <=> Acetate + NADPH + H+ (R00711, EC 1.2.1.-). Catalysed by aldehyde dehydrogenase: aldB (SGBXF1_02431).
* Acetaldehyde <=> Phosphonoacetaldehyde. Phosphonoacetaldehyde + H2O <=> Acetaldehyde + Orthophosphate (R00747, EC 3.11.1.1). Catalysed by phosphonoacetaldehyde hydrolase: phnX (SGBXF1_02141).
* Methylphosphonate <=> alpha-D-Ribose 1-methylphosphonate 5-triphosphate. ATP + Methylphosphonate <=> alpha-D-Ribose 1-methylphosphonate 5-triphosphate + Adenine (R10185, EC 2.7.8.37). Catalysed by alpha-D-ribose 1-methylphosphonate 5-triphosphate synthase subunit PhnL: phnL (SGBXF1_00461); alpha-D-ribose 1-methylphosphonate 5-triphosphate synthase subunit PhnH: phnH (SGBXF1_00465); alpha-D-ribose 1-methylphosphonate 5-triphosphate synthase subunit PhnG: phnG (SGBXF1_00466).
* alpha-D-Ribose 1-methylphosphonate 5-triphosphate <=> alpha-D-Ribose 1-methylphosphonate 5-phosphate. alpha-D-Ribose 1-methylphosphonate 5-triphosphate + H2O <=> alpha-D-Ribose 1-methylphosphonate 5-phosphate + Diphosphate (R10186, EC 3.6.1.63). Catalysed by alpha-D-ribose 1-methylphosphonate 5-triphosphate diphosphatase: phnM (SGBXF1_00460).
* alpha-D-Ribose 1-methylphosphonate 5-phosphate <=> alpha-D-Ribose 1,2-cyclic phosphate 5-phosphate. alpha-D-Ribose 1-methylphosphonate 5-phosphate + S-Adenosyl-L-methionine + Reduced acceptor <=> alpha-D-Ribose 1,2-cyclic phosphate 5-phosphate + Methane + L-Methionine + 5'-Deoxyadenosine + Acceptor (R10204, EC 4.7.1.1). Catalysed by alpha-D-ribose 1-methylphosphonate 5-phosphate C-P lyase: phnJ (SGBXF1_00463).
* alpha-D-Ribose 1,2-cyclic phosphate 5-phosphate <=> D-Ribose 1,5-bisphosphate. alpha-D-Ribose 1,2-cyclic phosphate 5-phosphate + H2O <=> D-Ribose 1,5-bisphosphate (R10205, EC 3.1.4.55). Catalysed by phosphoribosyl 1,2-cyclic phosphate phosphodiesterase: phnP (SGBXF1_00457).
* D-Ribose 1,5-bisphosphate <=> 5-Phospho-alpha-D-ribose 1-diphosphate. D-Ribose 1,5-bisphosphate + ATP <=> 5-Phospho-alpha-D-ribose 1-diphosphate + ADP (R06836, EC 2.7.4.23). Catalysed by ribose 1,5-bisphosphokinase: phnN (SGBXF1_00459).
* Acetyl phosphate <=> Acetate. Acetyl phosphate + H2O <=> Acetate + Orthophosphate (R00317, EC 3.6.1.7). Catalysed by acylphosphatase: yccX (SGBXF1_01730).
* Pyruvate <=> Acetyl-CoA. Acetyl-CoA + Formate <=> CoA + Pyruvate (R00212, EC 2.3.1.54). Catalysed by formate C-acetyltransferase: pflB (SGBXF1_01666).
* Pyruvate <=> (R)-Lactate. (R)-Lactate + NAD+ <=> Pyruvate + NADH + H+ (R00704, EC 1.1.1.28). Catalysed by D-lactate dehydrogenase (quinone): dld (SGBXF1_01314); D-lactate dehydrogenase: ldhA (SGBXF1_02633).
* Pyruvate <=> L-Cysteine. L-Cysteine + H2O <=> Hydrogen sulfide + Pyruvate + Ammonia (R00782, EC 4.4.1.1, 4.4.1.13). Catalysed by cystathionine gamma-lyase: metC_1; cysteine-S-conjugate beta-lyase: metC_2; cysteine-S-conjugate beta-lyase: patB_1, patB_2, patB_3, patB_4.
* L-Cystine <=> Thiocysteine. L-Cystine + H2O <=> Pyruvate + Ammonia + Thiocysteine (R02408, EC 4.4.1.1, 4.4.1.13). Catalysed by cystathionine gamma-lyase: metC_1; cysteine-S-conjugate beta-lyase: metC_2; cysteine-S-conjugate beta-lyase: patB_1, patB_2, patB_3, patB_4.
* L-Cysteate <=> 3-Sulfopyruvate. L-Cysteate + 2-Oxoglutarate <=> 3-Sulfopyruvate + L-Glutamate (R02433, EC 2.6.1.1). Catalysed by aspartate aminotransferase: aspC.
* D-Alanine <=> D-Alanyl-D-alanine. ATP + 2 D-Alanine <=> ADP + Orthophosphate + D-Alanyl-D-alanine (R01150, EC 6.3.2.4). Catalysed by D-alanine-D-alanine ligase: ddl (SGBXF1_00696), ddlA (SGBXF1_01317).
* Pyruvate <=> Mercaptopyruvate. Mercaptopyruvate + Thioredoxin <=> Hydrogen sulfide + Pyruvate + Thioredoxin disulfide (R03105, EC 2.8.1.2). Catalysed by thiosulfate/3-mercaptopyruvate sulfurtransferase: sseA (SGBXF1_01385).
* D-Cysteine <=> Pyruvate. D-Cysteine + H2O <=> Hydrogen sulfide + Ammonia + Pyruvate (R01874, EC 4.4.1.15). Catalysed by D-cysteine desulfhydrase: dcyD (SGBXF1_02968).
* Pyruvate <=> Acetate. Pyruvate + Ubiquinone + H2O <=> Acetate + Ubiquinol + CO2 (R03145, EC 1.2.5.1). Catalysed by pyruvate dehydrogenase (quinone): poxB (SGBXF1_01639).
* 3-Sulfinylpyruvate <=> 3-Sulfino-L-alanine. 3-Sulfino-L-alanine + 2-Oxoglutarate <=> 3-Sulfinylpyruvate + L-Glutamate (R02619, EC 2.6.1.1). Catalysed by aspartate aminotransferase: aspC.
* L-Cysteine + [Enzyme]-cysteine <=> [Enzyme]-S-sulfanylcysteine. [Enzyme]-cysteine + L-Cysteine <=> [Enzyme]-S-sulfanylcysteine + L-Alanine (R07460, EC 2.8.1.7). Catalysed by cysteine desulfurase: iscS (SGBXF1_03695).
* Pyruvate <=> (R)-Lactate. (R)-Lactate + Quinone <=> Pyruvate + Hydroquinone (R11591, EC 1.1.5.12). Catalysed by D-lactate dehydrogenase (quinone): dld.
* Mercaptopyruvate <=> L-Cysteine. L-Cysteine + 2-Oxoglutarate <=> Mercaptopyruvate + Glutamate (R00896, EC 2.6.1.1). Catalysed by aspartate aminotransferase: aspC.
* Methylglyoxal <=> Hydroxyacetone. Methylglyoxal + NADPH + H+ <=> Hydroxyacetone + NADP+ (R02528, EC 1.1.1.-). Catalysed by NADP-dependent alcohol dehydrogenase: yqhD (SGBXF1_04185).
* Phosphoenolpyruvate <=> Pyruvate. Nucleoside triphosphate + Pyruvate <=> NDP + Phosphoenolpyruvate (R02320, EC 2.7.1.40). Catalysed by pyruvate kinase: pykF, pykA.
* Oxaloacetate <=> L-Aspartate. L-Aspartate + H2O + Oxygen <=> Oxaloacetate + Ammonia + Hydrogen peroxide (R00357, EC 1.4.3.16). Catalysed by L-aspartate oxidase: nadB.
* 2-Oxoglutarate <=> Succinyl-CoA. 2-Oxoglutarate + CoA + NAD+ <=> Succinyl-CoA + CO2 + NADH + H+ (R08549, EC 1.2.1.105). Catalysed by 2-oxoglutarate dehydrogenase E1 component: sucA; dihydrolipoyl dehydrogenase: lpdA, lpd; 2-oxoglutarate dehydrogenase E2 component (dihydrolipoamide succinyltransferase): sucB.
* D-Glutamate <=> D-Glutamine. D-Glutamine + H2O <=> D-Glutamate + Ammonia (R01579, EC 3.5.1.2). Catalysed by glutaminase: glsA2.
* (3S)-Citramalyl-CoA <=> Itaconyl-CoA. (3S)-Citramalyl-CoA <=> Itaconyl-CoA + H2O (R02491, EC 4.2.1.56). Catalysed by itaconyl-CoA hydratase: paaZ_1 (SGBXF1_03031).
* Succinate semialdehyde <=> 2,4-Dihydroxyhept-2-enedioate. Succinate semialdehyde + Pyruvate <=> 2,4-Dihydroxyhept-2-enedioate (R01647, EC 4.1.2.52). Catalysed by 4-hydroxy-2-oxoheptanedioate aldolase: hpcH (SGBXF1_00568).
* 2-Methylprop-2-enoyl-CoA <=> (S)-3-Hydroxyisobutyryl-CoA. 2-Methylprop-2-enoyl-CoA + H2O <=> (S)-3-Hydroxyisobutyryl-CoA (R04224, EC 4.2.1.17). Catalysed by enoyl-CoA hydratase: paaF_1; 3-hydroxyacyl-CoA dehydrogenase / enoyl-CoA hydratase / 3-hydroxybutyryl-CoA epimerase: fadJ; 3-hydroxyacyl-CoA dehydrogenase / enoyl-CoA hydratase / 3-hydroxybutyryl-CoA epimerase / enoyl-CoA isomerase: fadB.
* (S)-Methylmalonate semialdehyde <=> Propanoyl-CoA. (S)-Methylmalonate semialdehyde + CoA + NAD+ <=> Propanoyl-CoA + CO2 + NADH + H+ (R00935, EC 1.2.1.27). Catalysed by malonate-semialdehyde dehydrogenase (acetylating) / methylmalonate-semialdehyde dehydrogenase: mmsA_1, mmsA_2.
* (9Z,12Z,15Z)-Octadecatrienoic acid <=> Phosphatidylcholine. Phosphatidylcholine + H2O <=> 1-Acyl-sn-glycero-3-phosphocholine + (9Z,12Z,15Z)-Octadecatrienoic acid (R07859, EC 3.1.1.4). Catalysed by phospholipase A1/A2: pldA (SGBXF1_00207).
* (9Z,12Z,15Z)-Octadecatrienoic acid <=> Phosphatidylcholine. Phosphatidylcholine + H2O <=> 2-Acyl-sn-glycero-3-phosphocholine + (9Z,12Z,15Z)-Octadecatrienoic acid (R07860, EC 3.1.1.32). Catalysed by phospholipase A1/A2: pldA.
* D-Phenylalanine <=> Phenylpyruvate. D-Phenylalanine + H2O + Quinone <=> Phenylpyruvate + Ammonia + Hydroquinone (R01374, EC 1.4.5.1). Catalysed by D-amino-acid dehydrogenase: dadA (SGBXF1_02793).
* 2-Phenylacetamide <=> Phenylacetic acid. 2-Phenylacetamide + H2O <=> Phenylacetic acid + Ammonia (R02540, EC 3.5.1.4). Catalysed by amidase: nylA (SGBXF1_04640).
* Phenylacetic acid <=> Phenylacetaldehyde. Phenylacetaldehyde + NAD+ + H2O <=> Phenylacetic acid + NADH + H+ (R02536, EC 1.2.1.39). Catalysed by phenylacetaldehyde dehydrogenase: feaB_1 (SGBXF1_00910), feaB_2 (SGBXF1_04151).
* L-Phenylalanine <=> N-Acetyl-L-phenylalanine. Acetyl-CoA + L-Phenylalanine <=> CoA + N-Acetyl-L-phenylalanine (R00693, EC 2.3.1.53). Catalysed by L-phenylalanine/L-methionine N-acetyltransferase: bltD_2 (SGBXF1_04590).
* L-Phenylalanine <=> 2-Phenylacetamide. L-Phenylalanine + Oxygen <=> 2-Phenylacetamide + CO2 (R00698, EC 1.11.1.21). Catalysed by catalase-peroxidase: katG (SGBXF1_03212).
* 4-Hydroxyphenylacetaldehyde <=> 4-Hydroxyphenylacetate. 4-Hydroxyphenylacetaldehyde + NAD+ + H2O <=> 4-Hydroxyphenylacetate + NADH + H+ (R02695, EC 1.2.1.39). Catalysed by phenylacetaldehyde dehydrogenase: feaB_1, feaB_2.
